486698.10 (emmamglass/ProbioticsAndWomensHealth): Glycerolipid metabolism
Organism: Mycobacterium riyadhense
9 reactions and 62 genes.
The model file names no subsystems; reactions are grouped by the subsystem or pathway that their identifiers have in BiGG, VMH, KEGG or MetaCyc, so a group may be only a fragment of its pathway.
Identifiers like mfj:MFLOJ_30930 are KEGG genes, often of other species, which seem to stand in for this genome's matching genes.

- D-Glyceraldehyde + H2O + NAD -> Glycerate + NADH + 2 H+ in the cytosol. D-Glyceraldehyde:Nad+ Oxidoreductase (EC 1.2.1.3), encoded by mfj:MFLOJ_30930 or mmal:CKJ54_04045 or mmi:MMAR_0472 or mkn:MKAN_07650 or mkn:MKAN_20970 or mhad:B586_01640 or pspw:BJG93_18705 or mit:OCO_12500 or myo:OEM_12640 or mkn:MKAN_05790 or mkn:MKAN_11260 or mrh:MycrhN_2723.
- Triglyceride + CoA <-> Acyl-CoA + 1,2-Diacyl-sn-glycerol in the cytosol. Acyl-Coa:1,2-Diacyl-Sn-Glycerol O-Acyltransferase (EC 2.3.1.20), encoded by mkn:MKAN_15880 or mcz:BN45_30516 or mrh:MycrhN_0995 or mtx:M943_17395 or mkn:MKAN_03100 or mkn:MKAN_13680 or mkn:MKAN_00750 or mmi:MMAR_5271 or mcz:BN45_50014 or mtuh:I917_10130 or mdu:MDUV_11680 or mrh:MycrhN_6110 or mcz:BN45_20187 or mpa:MAP_3657 or mrh:MycrhN_0032 or mmae:MMARE11_37190 or mmae:MMARE11_04260 or mphl:MPHLCCUG_04333 or mtu:Rv3804c or rhs:A3Q41_00978 or mkn:MKAN_09020 or mfj:MFLOJ_19790 or euz:DVS28_a1954 or mkn:MKAN_12945 or afw:Anae109_2843 or mkn:MKAN_21475.
- 1,2-Diacyl-sn-glycerol + ATP <-> 1,2-diacyl-sn-glycerol 3-phosphate + ADP + H+ in the cytosol. ATP:1,2-diacylglycerol 3-phosphotransferase (EC 2.7.1.107), encoded by mkn:MKAN_03390 or acp:A2cp1_3831 or pko:PKOR_14660 or bcn:Bcen_1660.
- H2O + 1,2-Diacyl-sn-glycerol <-> Glyceride + Carboxylic acid + H+ in the cytosol. Diacylglycerol Acylhydrolase (EC 3.1.1.3, 3.1.1.79), encoded by mtu:Rv3097c or mkn:MKAN_22530 or mcx:BN42_41114 or mmi:MMAR_1547 or mcz:BN45_60086 or mli:MULP_01676 or mcx:BN42_41116 or rhs:A3Q41_01124 or span:AWL63_02100 or mkn:MKAN_22565 or mcz:BN45_60087 or mmae:MMARE11_14600.
- H2O + Glyceride <-> Carboxylic acid + H+ + Glycerol in the cytosol. Monoacylglycerol Acylhydrolase (EC 3.1.1.23, 3.1.1.79), encoded by hoh:Hoch_1698 or rhw:BFN03_00240 or rgi:RGI145_00495.
- ATP + Glycerol <-> ADP + H+ + Glycerol-3-phosphate in the cytosol. ATP:glycerol 3-phosphotransferase (EC 2.7.1.30), encoded by mmi:MMAR_5208.
- Glycerol-3-phosphate + H2O -> Glycerol + Phosphate in the cytosol. Sn-Glycerol-3-Phosphate Phosphohydrolase (EC 3.1.3.21), encoded by bamc:U471_05410 or mhib:MHIB_13000 or mkn:MKAN_28340.
- UDP-glucose + 1,2-Diacyl-sn-glycerol <-> Glcbeta1->3acyl2Gro + UDP in the cytosol. UDPglucose:1,2-diacylglycerol 3-D-glucosyltransferase (EC 2.4.1.157, 2.4.1.336), encoded by stri:C7M71_001420.
- H2O + Triglyceride <-> 1,2-Diacyl-sn-glycerol + H+ + Fatty acid in the cytosol. Triacylglycerol acylhydrolase (EC 3.1.1.3), encoded by mtu:Rv3097c or mkn:MKAN_22530 or mcx:BN42_41114 or mmi:MMAR_1547 or mcz:BN45_60086 or mli:MULP_01676 or mcx:BN42_41116 or rhs:A3Q41_01124 or span:AWL63_02100 or mkn:MKAN_22565 or mcz:BN45_60087 or mmae:MMARE11_14600.

Genes: mfj:MFLOJ_30930, mmal:CKJ54_04045, mmi:MMAR_0472, mkn:MKAN_07650, mkn:MKAN_20970, mhad:B586_01640, pspw:BJG93_18705, mit:OCO_12500, myo:OEM_12640, mkn:MKAN_05790, mkn:MKAN_11260, mrh:MycrhN_2723, mkn:MKAN_03390, acp:A2cp1_3831, pko:PKOR_14660, bcn:Bcen_1660, mkn:MKAN_15880, mcz:BN45_30516, mrh:MycrhN_0995, mtx:M943_17395, mkn:MKAN_03100, mkn:MKAN_13680, mkn:MKAN_00750, mmi:MMAR_5271, mcz:BN45_50014, mtuh:I917_10130, mdu:MDUV_11680, mrh:MycrhN_6110, mcz:BN45_20187, mpa:MAP_3657, mrh:MycrhN_0032, mmae:MMARE11_37190, mmae:MMARE11_04260, mphl:MPHLCCUG_04333, mtu:Rv3804c, rhs:A3Q41_00978, mkn:MKAN_09020, mfj:MFLOJ_19790, euz:DVS28_a1954, mkn:MKAN_12945, afw:Anae109_2843, mkn:MKAN_21475, mtu:Rv3097c, mkn:MKAN_22530, mcx:BN42_41114, mmi:MMAR_1547, mcz:BN45_60086, mli:MULP_01676, mcx:BN42_41116, rhs:A3Q41_01124, span:AWL63_02100, mkn:MKAN_22565, mcz:BN45_60087, mmae:MMARE11_14600, bamc:U471_05410, mhib:MHIB_13000, mkn:MKAN_28340, hoh:Hoch_1698, rhw:BFN03_00240, rgi:RGI145_00495, stri:C7M71_001420, mmi:MMAR_5208